One subsystem of KBase model GCF_000953635.1, a genome-scale metabolic model of Legionella micdadei: 5 reactions and 8 genes.
The model file names no subsystems; reactions are grouped by the subsystem or pathway that their identifiers have in BiGG, VMH, KEGG or MetaCyc, so a group may be only a fragment of its pathway.

- Glucose-1-phosphate + TTP <=> PPi + dTDPglucose in the cytosol. dTTP:alpha-D-glucose-1-phosphate thymidylyltransferase (EC 2.7.7.24), encoded by LMI_RS13470.
- dTDPglucose => H2O + dTDP-4-oxo-6-deoxy-D-glucose in the cytosol. dTDPglucose 4,6-hydro-lyase (EC 4.2.1.46), encoded by LMI_RS05910 and LMI_RS04980 and LMI_RS14425 and LMI_RS13475.
- dTDP-4-oxo-6-deoxy-D-glucose <=> dTDP-4-oxo-L-rhamnose in the cytosol. dTDP-4-dehydro-6-deoxy-D-glucose 3,5-epimerase (EC 5.1.3.13), encoded by LMI_RS09910.
- NADP + dTDP-rhamnose <=> NADPH + H+ + dTDP-4-oxo-L-rhamnose in the cytosol. dTDP-6-deoxy-L-mannose:NADP+ 4-oxidoreductase (EC 1.1.1.133), encoded by LMI_RS09915.
- H2O + Inositol 3-phosphate => Phosphate + L-Inositol in the cytosol. 1D-myo-Inositol 3-phosphate phosphohydrolase (EC 3.1.3.25), encoded by LMI_RS05330.

Genes: LMI_RS09910, LMI_RS05910, LMI_RS04980, LMI_RS14425, LMI_RS13475, LMI_RS13470, LMI_RS05330, LMI_RS09915

Subsystem: Streptomycin biosynthesis